KBase model GCF_000525635.1: Cysteine and methionine metabolism
Organism: Kutzneria viridogrisea DSM 43870
18 reactions and 25 genes.
The model file names no subsystems; reactions are grouped by the subsystem or pathway that their identifiers have in BiGG, VMH, KEGG or MetaCyc, so a group may be only a fragment of its pathway.

reaction | equation | compartment | EC | gene rule | PMID
rxn03057_c0: 5-Methylthio-5-deoxy-D-ribose-1-phosphate ketol-isomerase | methylthioribose-1-phosphate <=> methylthioribulose-1-phosphate | cytosol | 5.3.1.23 | KALB_RS38030 | -
rxn01303_c0: Acetyl-CoA:L-homoserine O-acetyltransferase | Acetyl-CoA + L-Homoserine => CoA + O-Acetyl-L-homoserine | cytosol | 2.3.1.31 | KALB_RS38275 | -
rxn06078_c0: O-acetyl-L-homoserine acetate-lyase (L-homocysteine forming) | H2S2O3 + O-Acetyl-L-homoserine + trdrd => Acetate + H+ + Sulfite + Homocysteine + trdox | cytosol | - | KALB_RS38280 and KALB_RS41540 and KALB_RS24700 | -
rxn00452_c0: S-Adenosyl-L-methionine:L-homocysteine S-methyltransferase | S-Adenosyl-L-methionine + Homocysteine => S-Adenosyl-homocysteine + L-Methionine + H+ | cytosol | 2.1.1.10 | KALB_RS29325 | -
rxn00141_c0: S-Adenosyl-L-homocysteine hydrolase | H2O + S-Adenosyl-homocysteine <=> Homocysteine + Adenosine | cytosol | 3.3.1.1 | KALB_RS30540 and KALB_RS38815 | -
rxn03052_c0: 5-Methyltetrahydropteroyltri-L-glutamate:L-homocysteine S-methyltransferase | Homocysteine + 5-Methyltetrahydropteroyltri-L-glutamate <=> L-Methionine + Tetrahydropteroyltri-L-glutamate | cytosol | 2.1.1.14 | KALB_RS10230 | -
rxn00126_c0: ATP:L-methionine S-adenosyltransferase | H2O + ATP + L-Methionine => Phosphate + PPi + S-Adenosyl-L-methionine + H+ | cytosol | 2.5.1.6 | KALB_RS13680 | -
rxn00127_c0: S-adenosyl-L-methionine carboxy-lyase [(5-deoxy-5-adenosyl)(3-aminopropyl)methylsulfonium-forming] | S-Adenosyl-L-methionine + H+ => CO2 + S-Adenosylmethioninamine | cytosol | 4.1.1.50 | KALB_RS06660 and KALB_RS14035 | -
rxn01406_c0: S-Adenosylmethioninamine:putrescine 3-aminopropyltransferase | Putrescine + S-Adenosylmethioninamine => H+ + 5-Methylthioadenosine + Spermidine | cytosol | 2.5.1.16 | KALB_RS14030 and KALB_RS06720 | -
rxn06077_c0: L-methionine:oxidized-thioredoxin S-oxidoreductase | H2O + L-Methionine + trdox <=> L-Methionine S-oxide + trdrd | cytosol | 1.8.4.13, 1.8.4.14 | KALB_RS00370 | -
rxn00693_c0: 5-Methyltetrahydrofolate:L-homocysteine S-methyltransferase | Homocysteine + 5-Methyltetrahydrofolate <=> L-Methionine + Tetrahydrofolate | cytosol | 2.1.1.13 | KALB_RS29630 and KALB_RS36855 and KALB_RS23535 | -
rxn00952_c0: O-acetyl-L-homoserine:hydrogen sulfide S-(3-amino-3-carboxypropyl)transferase | H2S + O-Acetyl-L-homoserine => Acetate + Homocysteine | cytosol | 2.5.1.49, 4.2.99.10 | KALB_RS38280 and KALB_RS41540 and KALB_RS24700 | -
rxn05105_c0: 2,3-diketo-5-methylthiopentyl-1-phosphate keto---enol-isomerase | 2,3-diketo5-methylthio-1-phosphopentane <=> 2-Hydroxy-3-keto-5-methylthiopentenyl-1-phosphate | cytosol | 3.1.3.77, 5.3.2.5 | KALB_RS38020 | -
rxn05106_c0: 2-hydroxy-5-(methylthio)-3-oxopent-1-enyl phosphate phosphohydrolase | H2O + 2-Hydroxy-3-keto-5-methylthiopentenyl-1-phosphate => Phosphate + 1,2-dihydroxy-3-keto-5-methylthiopentene | cytosol | 3.1.3.77, 3.1.3.87 | KALB_RS38020 | -
rxn05092_c0: 1,2-dihydroxy-5-(methylthio)pent-1-en-3-one:oxygen oxidoreductase (formate-forming) | O2 + 1,2-dihydroxy-3-keto-5-methylthiopentene => Formate + 2 H+ + 4-methylthio 2-oxobutyrate | cytosol | 1.13.11.54 | KALB_RS38025 | -
rxn00649_c0: O3-acetyl-L-serine:hydrogen-sulfide 2-amino-2-carboxyethyltransferase | H2S + O-Acetyl-L-serine => Acetate + L-Cysteine | cytosol | 2.5.1.47, 2.5.1.65 | KALB_RS23820 or (KALB_RS06180 and KALB_RS40895) | -
rxn00566_c0: L-Cysteine hydrogen-sulfide-lyase (deaminating; pyruvate-forming) | H2O + L-Cysteine => NH3 + Pyruvate + H+ + H2S | cytosol | 4.1.99.1, 4.4.1.1, 4.4.1.28 | KALB_RS36310 and KALB_RS04210 | -
rxn05957_c0: O4-succinyl-L-homoserine:hydrogen sulfide S-(3-amino-3-carboxypropyl)transferase | H2S + O-Succinyl-L-homoserine => Succinate + Homocysteine | cytosol | 2.5.1.-, 2.5.1.48 | KALB_RS38280 and KALB_RS41540 and KALB_RS24700 | -